blankName (JBiaggi/GECKO): Fatty acid elongation
Organism: Yarrowia lipolytica CLIB122
48 reactions and 13 genes.

1. elongase I (3-oxotetradecanoyl-CoA) (2154)
   lauroyl-CoA [endoplasmic reticulum membrane] + malonyl-CoA [endoplasmic reticulum membrane] + H+_p+1 [endoplasmic reticulum membrane] + 27.9977 prot_Q6CDY7 [cytoplasm] → CO2 [endoplasmic reticulum membrane] + 3-oxotetradecanoyl-CoA [endoplasmic reticulum membrane] + CoA [endoplasmic reticulum membrane]
   Genes: YALI0B20196g

2. B-ketoacyl-CoA reductase ((S)-3-hydroxytetradecanoyl-CoA) (2161)
   3-oxotetradecanoyl-CoA [endoplasmic reticulum membrane] + NADPH [endoplasmic reticulum membrane] + H+_p+1 [endoplasmic reticulum membrane] + 0.417887 prot_Q6CHP1 [cytoplasm] → NADP(+) [endoplasmic reticulum membrane] + (S)-3-hydroxytetradecanoyl-CoA [endoplasmic reticulum membrane]
   Genes: YALI0A06787g

3. B-hydroxyacyl-CoA dehydratase (trans-tetradec-2-enoyl-CoA) (2168)
   (S)-3-hydroxytetradecanoyl-CoA [endoplasmic reticulum membrane] + 5.32277 prot_Q6C203 [cytoplasm] → H2O [endoplasmic reticulum membrane] + trans-tetradec-2-enoyl-CoA [endoplasmic reticulum membrane]
   Genes: YALI0F11935g

4. B-hydroxyacyl-CoA dehydratase (trans-tetradec-2-enoyl-CoA) (reversible) (2168_REV)
   H2O [endoplasmic reticulum membrane] + trans-tetradec-2-enoyl-CoA [endoplasmic reticulum membrane] + 6.02777 prot_Q6C203 [cytoplasm] → (S)-3-hydroxytetradecanoyl-CoA [endoplasmic reticulum membrane]
   Genes: YALI0F11935g

5. trans-2-enoyl-CoA reductase (n-C14:0CoA) (2175)
   NADPH [endoplasmic reticulum membrane] + trans-tetradec-2-enoyl-CoA [endoplasmic reticulum membrane] + H+_p+1 [endoplasmic reticulum membrane] + 69.9179 prot_Q6CHU1 [cytoplasm] → myristoyl-CoA [endoplasmic reticulum membrane] + NADP(+) [endoplasmic reticulum membrane]
   Genes: YALI0A04983g

6. elongase I (3-oxopalmitoyl-CoA) (2155)
   malonyl-CoA [endoplasmic reticulum membrane] + myristoyl-CoA [endoplasmic reticulum membrane] + H+_p+1 [endoplasmic reticulum membrane] + 28.3258 prot_Q6CDY7 [cytoplasm] → CO2 [endoplasmic reticulum membrane] + 3-oxopalmitoyl-CoA [endoplasmic reticulum membrane] + CoA [endoplasmic reticulum membrane]
   Genes: YALI0B20196g

7. B-ketoacyl-CoA reductase ((S)-3-hydroxypalmitoyl-CoA) (2162)
   3-oxopalmitoyl-CoA [endoplasmic reticulum membrane] + NADPH [endoplasmic reticulum membrane] + H+_p+1 [endoplasmic reticulum membrane] + 0.439546 prot_Q6CHP1 [cytoplasm] → NADP(+) [endoplasmic reticulum membrane] + (S)-3-hydroxypalmitoyl-CoA [endoplasmic reticulum membrane]
   Genes: YALI0A06787g

8. B-hydroxyacyl-CoA dehydratase (trans-hexadec-2-enoyl-CoA) (2169)
   (S)-3-hydroxypalmitoyl-CoA [endoplasmic reticulum membrane] + 5.24684 prot_Q6C203 [cytoplasm] → H2O [endoplasmic reticulum membrane] + trans-hexadec-2-enoyl-CoA [endoplasmic reticulum membrane]
   Genes: YALI0F11935g

9. B-hydroxyacyl-CoA dehydratase (trans-hexadec-2-enoyl-CoA) (reversible) (2169_REV)
   H2O [endoplasmic reticulum membrane] + trans-hexadec-2-enoyl-CoA [endoplasmic reticulum membrane] + 0.0586375 prot_Q6C203 [cytoplasm] → (S)-3-hydroxypalmitoyl-CoA [endoplasmic reticulum membrane]
   Genes: YALI0F11935g

10. trans-2-enoyl-CoA reductase (n-C16:0CoA) (2176)
   NADPH [endoplasmic reticulum membrane] + trans-hexadec-2-enoyl-CoA [endoplasmic reticulum membrane] + H+_p+1 [endoplasmic reticulum membrane] + 0.271681 prot_Q6CHU1 [cytoplasm] → palmitoyl-CoA [endoplasmic reticulum membrane] + NADP(+) [endoplasmic reticulum membrane]
   Genes: YALI0A04983g

11. elongase II (3-oxooctadecanoyl-CoA) (2156)
   malonyl-CoA [endoplasmic reticulum membrane] + palmitoyl-CoA [endoplasmic reticulum membrane] + H+_p+1 [endoplasmic reticulum membrane] + 28.6379 prot_Q6CDY7 [cytoplasm] → CO2 [endoplasmic reticulum membrane] + 3-oxooctadecanoyl-CoA [endoplasmic reticulum membrane] + CoA [endoplasmic reticulum membrane]
   Genes: YALI0B20196g

12. B-ketoacyl-CoA reductase (3-hydroxyoctadecanoyl-CoA) (2163)
   3-oxooctadecanoyl-CoA [endoplasmic reticulum membrane] + NADPH [endoplasmic reticulum membrane] + H+_p+1 [endoplasmic reticulum membrane] + 0.460274 prot_Q6CHP1 [cytoplasm] → NADP(+) [endoplasmic reticulum membrane] + 3-hydroxyoctadecanoyl-CoA [endoplasmic reticulum membrane]
   Genes: YALI0A06787g

13. B-hydroxyacyl-CoA dehydratase (trans-octadec-2-enoyl-CoA) (2170)
   3-hydroxyoctadecanoyl-CoA [endoplasmic reticulum membrane] + 5.17905 prot_Q6C203 [cytoplasm] → H2O [endoplasmic reticulum membrane] + trans-octadec-2-enoyl-CoA [endoplasmic reticulum membrane]
   Genes: YALI0F11935g

14. B-hydroxyacyl-CoA dehydratase (trans-octadec-2-enoyl-CoA) (reversible) (2170_REV)
   H2O [endoplasmic reticulum membrane] + trans-octadec-2-enoyl-CoA [endoplasmic reticulum membrane] + 5.78704 prot_Q6C203 [cytoplasm] → 3-hydroxyoctadecanoyl-CoA [endoplasmic reticulum membrane]
   Genes: YALI0F11935g

15. trans-2-enoyl-CoA reductase (n-C18:0CoA) (2177)
   NADPH [endoplasmic reticulum membrane] + trans-octadec-2-enoyl-CoA [endoplasmic reticulum membrane] + H+_p+1 [endoplasmic reticulum membrane] + 69.6386 prot_Q6CHU1 [cytoplasm] → stearoyl-CoA [endoplasmic reticulum membrane] + NADP(+) [endoplasmic reticulum membrane]
   Genes: YALI0A04983g

16. elongase II or III (3-oxoicosanoyl-CoA) (2157)
   malonyl-CoA [endoplasmic reticulum membrane] + stearoyl-CoA [endoplasmic reticulum membrane] + H+_p+1 [endoplasmic reticulum membrane] + 28.9812 prot_Q6CDY7 [cytoplasm] → CO2 [endoplasmic reticulum membrane] + 3-oxoicosanoyl-CoA [endoplasmic reticulum membrane] + CoA [endoplasmic reticulum membrane]
   Genes: YALI0B20196g

17. B-ketoacyl-CoA reductase (3-hydroxyicosanoyl-CoA) (2164)
   3-oxoicosanoyl-CoA [endoplasmic reticulum membrane] + NADPH [endoplasmic reticulum membrane] + H+_p+1 [endoplasmic reticulum membrane] + 0.480104 prot_Q6CHP1 [cytoplasm] → NADP(+) [endoplasmic reticulum membrane] + 3-hydroxyicosanoyl-CoA [endoplasmic reticulum membrane]
   Genes: YALI0A06787g

18. B-hydroxyacyl-CoA dehydratase (trans-icos-2-enoyl-CoA) (2171)
   3-hydroxyicosanoyl-CoA [endoplasmic reticulum membrane] + 5.12827 prot_Q6C203 [cytoplasm] → H2O [endoplasmic reticulum membrane] + trans-icos-2-enoyl-CoA [endoplasmic reticulum membrane]
   Genes: YALI0F11935g

19. B-hydroxyacyl-CoA dehydratase (trans-icos-2-enoyl-CoA) (reversible) (2171_REV)
   H2O [endoplasmic reticulum membrane] + trans-icos-2-enoyl-CoA [endoplasmic reticulum membrane] + 0.0586375 prot_Q6C203 [cytoplasm] → 3-hydroxyicosanoyl-CoA [endoplasmic reticulum membrane]
   Genes: YALI0F11935g

20. trans-2-enoyl-CoA reductase (n-C20:0CoA) (2178)
   NADPH [endoplasmic reticulum membrane] + trans-icos-2-enoyl-CoA [endoplasmic reticulum membrane] + H+_p+1 [endoplasmic reticulum membrane] + 0.271681 prot_Q6CHU1 [cytoplasm] → icosanoyl-CoA [endoplasmic reticulum membrane] + NADP(+) [endoplasmic reticulum membrane]
   Genes: YALI0A04983g

21. elongase II or III (3-oxodocosanoyl-CoA) (2158)
   malonyl-CoA [endoplasmic reticulum membrane] + icosanoyl-CoA [endoplasmic reticulum membrane] + H+_p+1 [endoplasmic reticulum membrane] + 29.3743 prot_Q6CDY7 [cytoplasm] → CO2 [endoplasmic reticulum membrane] + 3-oxodocosanoyl-CoA [endoplasmic reticulum membrane] + CoA [endoplasmic reticulum membrane]
   Genes: YALI0B20196g

22. B-ketoacyl-CoA reductase (3-hydroxydocosanoyl-CoA) (2165)
   3-oxodocosanoyl-CoA [endoplasmic reticulum membrane] + NADPH [endoplasmic reticulum membrane] + H+_p+1 [endoplasmic reticulum membrane] + 0.49908 prot_Q6CHP1 [cytoplasm] → NADP(+) [endoplasmic reticulum membrane] + 3-hydroxydocosanoyl-CoA [endoplasmic reticulum membrane]
   Genes: YALI0A06787g

23. B-hydroxyacyl-CoA dehydratase (trans-docos-2-enoyl-CoA) (2172)
   3-hydroxydocosanoyl-CoA [endoplasmic reticulum membrane] + 5.08387 prot_Q6C203 [cytoplasm] → H2O [endoplasmic reticulum membrane] + trans-docos-2-enoyl-CoA [endoplasmic reticulum membrane]
   Genes: YALI0F11935g

24. B-hydroxyacyl-CoA dehydratase (trans-docos-2-enoyl-CoA) (reversible) (2172_REV)
   H2O [endoplasmic reticulum membrane] + trans-docos-2-enoyl-CoA [endoplasmic reticulum membrane] + 6.48121 prot_Q6C203 [cytoplasm] → 3-hydroxydocosanoyl-CoA [endoplasmic reticulum membrane]
   Genes: YALI0F11935g

25. trans-2-enoyl-CoA reductase (n-C22:0CoA) (2179)
   NADPH [endoplasmic reticulum membrane] + trans-docos-2-enoyl-CoA [endoplasmic reticulum membrane] + H+_p+1 [endoplasmic reticulum membrane] + 62.8212 prot_Q6CHU1 [cytoplasm] → docosanoyl-CoA [endoplasmic reticulum membrane] + NADP(+) [endoplasmic reticulum membrane]
   Genes: YALI0A04983g

26. elongase II or III (3-oxotetracosanoyl-CoA) (2159)
   malonyl-CoA [endoplasmic reticulum membrane] + docosanoyl-CoA [endoplasmic reticulum membrane] + H+_p+1 [endoplasmic reticulum membrane] + 29.7356 prot_Q6CDY7 [cytoplasm] → CO2 [endoplasmic reticulum membrane] + 3-oxotetracosanoyl-CoA [endoplasmic reticulum membrane] + CoA [endoplasmic reticulum membrane]
   Genes: YALI0B20196g

27. B-ketoacyl-CoA reductase (3-hydroxytetracosanoyl-CoA) (2166)
   3-oxotetracosanoyl-CoA [endoplasmic reticulum membrane] + NADPH [endoplasmic reticulum membrane] + H+_p+1 [endoplasmic reticulum membrane] + 0.51724 prot_Q6CHP1 [cytoplasm] → NADP(+) [endoplasmic reticulum membrane] + 3-hydroxytetracosanoyl-CoA [endoplasmic reticulum membrane]
   Genes: YALI0A06787g

28. B-hydroxyacyl-CoA dehydratase (trans-tetracos-2-enoyl-CoA) (2173)
   3-hydroxytetracosanoyl-CoA [endoplasmic reticulum membrane] + 5.04328 prot_Q6C203 [cytoplasm] → H2O [endoplasmic reticulum membrane] + trans-tetracos-2-enoyl-CoA [endoplasmic reticulum membrane]
   Genes: YALI0F11935g

29. B-hydroxyacyl-CoA dehydratase (trans-tetracos-2-enoyl-CoA) (reversible) (2173_REV)
   H2O [endoplasmic reticulum membrane] + trans-tetracos-2-enoyl-CoA [endoplasmic reticulum membrane] + 0.0586375 prot_Q6C203 [cytoplasm] → 3-hydroxytetracosanoyl-CoA [endoplasmic reticulum membrane]
   Genes: YALI0F11935g

30. trans-2-enoyl-CoA reductase (n-C24:0CoA) (2180)
   NADPH [endoplasmic reticulum membrane] + trans-tetracos-2-enoyl-CoA [endoplasmic reticulum membrane] + H+_p+1 [endoplasmic reticulum membrane] + 0.271681 prot_Q6CHU1 [cytoplasm] → tetracosanoyl-CoA [endoplasmic reticulum membrane] + NADP(+) [endoplasmic reticulum membrane]
   Genes: YALI0A04983g

31. elongase III (3-oxohexacosanoyl-CoA) (2160)
   malonyl-CoA [endoplasmic reticulum membrane] + tetracosanoyl-CoA [endoplasmic reticulum membrane] + H+_p+1 [endoplasmic reticulum membrane] + 30.0797 prot_Q6CDY7 [cytoplasm] → CO2 [endoplasmic reticulum membrane] + 3-oxohexacosanoyl-CoA [endoplasmic reticulum membrane] + CoA [endoplasmic reticulum membrane]
   Genes: YALI0B20196g

32. B-ketoacyl-CoA reductase ((S)-3-hydroxyhexacosanoyl-CoA) (2167)
   3-oxohexacosanoyl-CoA [endoplasmic reticulum membrane] + NADPH [endoplasmic reticulum membrane] + H+_p+1 [endoplasmic reticulum membrane] + 0.534626 prot_Q6CHP1 [cytoplasm] → NADP(+) [endoplasmic reticulum membrane] + (S)-3-hydroxyhexacosanoyl-CoA [endoplasmic reticulum membrane]
   Genes: YALI0A06787g

33. B-hydroxyacyl-CoA dehydratase (trans-hexacos-2-enoyl-CoA) (2174)
   (S)-3-hydroxyhexacosanoyl-CoA [endoplasmic reticulum membrane] + 5.00931 prot_Q6C203 [cytoplasm] → H2O [endoplasmic reticulum membrane] + trans-hexacos-2-enoyl-CoA [endoplasmic reticulum membrane]
   Genes: YALI0F11935g

34. B-hydroxyacyl-CoA dehydratase (trans-hexacos-2-enoyl-CoA) (reversible) (2174_REV)
   H2O [endoplasmic reticulum membrane] + trans-hexacos-2-enoyl-CoA [endoplasmic reticulum membrane] + 5.50078 prot_Q6C203 [cytoplasm] → (S)-3-hydroxyhexacosanoyl-CoA [endoplasmic reticulum membrane]
   Genes: YALI0F11935g

35. trans-2-enoyl-CoA reductase (n-C26:0CoA) (2181)
   NADPH [endoplasmic reticulum membrane] + trans-hexacos-2-enoyl-CoA [endoplasmic reticulum membrane] + H+_p+1 [endoplasmic reticulum membrane] + 70.5784 prot_Q6CHU1 [cytoplasm] → NADP(+) [endoplasmic reticulum membrane] + hexacosanoyl-CoA [endoplasmic reticulum membrane]
   Genes: YALI0A04983g

36. fatty-acid--CoA ligase (decanoate) (399)
   CoA [peroxisome] + ATP [peroxisome] + decanoate [peroxisome] + 29.5421 prot_Q6C5Q8 [cytoplasm] → decanoyl-CoA [peroxisome] + AMP [peroxisome] + diphosphate [peroxisome]
   Genes: YALI0E16016g

37. fatty-acid--CoA ligase (dodecanoate) (400)
   CoA [peroxisome] + ATP [peroxisome] + laurate [peroxisome] + 29.1961 prot_Q6C5Q8 [cytoplasm] → lauroyl-CoA [peroxisome] + AMP [peroxisome] + diphosphate [peroxisome]
   Genes: YALI0E16016g

38. fatty-acid--CoA ligase (hexadecanoate) (402)
   CoA [peroxisome] + ATP [peroxisome] + palmitate [peroxisome] + 30.8612 prot_Q6C5Q8 [cytoplasm] → palmitoyl-CoA [peroxisome] + AMP [peroxisome] + diphosphate [peroxisome]
   Genes: YALI0E16016g

39. fatty-acid--CoA ligase (octanoate) (410)
   CoA [peroxisome] + ATP [peroxisome] + octanoate [peroxisome] + 29.495 prot_Q6C5Q8 [cytoplasm] → octanoyl-CoA [peroxisome] + AMP [peroxisome] + diphosphate [peroxisome]
   Genes: YALI0E16016g

40. fatty-acid--CoA ligase (tetradecanoate) (412)
   CoA [peroxisome] + ATP [peroxisome] + myristate [peroxisome] + 31.7443 prot_Q6C5Q8 [cytoplasm] → myristoyl-CoA [peroxisome] + AMP [peroxisome] + diphosphate [peroxisome]
   Genes: YALI0E16016g

41. oleoyl-CoA desaturase (n-C18:1CoA - n-C18:2CoA), ER membrane (yli0009_EXP_1)
   oxygen [endoplasmic reticulum membrane] + NADH [endoplasmic reticulum membrane] + oleoyl-CoA [endoplasmic reticulum membrane] + H+_p+1 [endoplasmic reticulum membrane] + 0.32533 prot_Q6C297 [cytoplasm] → 2 H2O [endoplasmic reticulum membrane] + NAD [endoplasmic reticulum membrane] + linoleoyl-CoA [endoplasmic reticulum membrane]
   Genes: YALI0F09603g

42. oleoyl-CoA desaturase (n-C18:1CoA - n-C18:2CoA), ER membrane (yli0009_EXP_2)
   oxygen [endoplasmic reticulum membrane] + NADH [endoplasmic reticulum membrane] + oleoyl-CoA [endoplasmic reticulum membrane] + H+_p+1 [endoplasmic reticulum membrane] + 0.00626569 prot_Q6C7T0 [cytoplasm] → 2 H2O [endoplasmic reticulum membrane] + NAD [endoplasmic reticulum membrane] + linoleoyl-CoA [endoplasmic reticulum membrane]
   Genes: YALI0D25630g

43. oleoyl-CoA desaturase (n-C18:1CoA - n-C18:2CoA), ER membrane (yli0009_EXP_3)
   oxygen + NADH + oleoyl-CoA + H+_p+1 → 2 H2O + NAD + linoleoyl-CoA  (endoplasmic reticulum membrane)
   Genes: YALI0E07787g

44. oleoyl-CoA desaturase (n-C18:1CoA - n-C18:2CoA), ER membrane (yli0009_EXP_4)
   oxygen [endoplasmic reticulum membrane] + NADH [endoplasmic reticulum membrane] + oleoyl-CoA [endoplasmic reticulum membrane] + H+_p+1 [endoplasmic reticulum membrane] + 0.00625338 prot_Q6CGT5 [cytoplasm] → 2 H2O [endoplasmic reticulum membrane] + NAD [endoplasmic reticulum membrane] + linoleoyl-CoA [endoplasmic reticulum membrane]
   Genes: YALI0A16379g

45. oleoyl-CoA desaturase (n-C18:1CoA - n-C18:2CoA), ER membrane (yli0009_EXP_5)
   oxygen [endoplasmic reticulum membrane] + NADH [endoplasmic reticulum membrane] + oleoyl-CoA [endoplasmic reticulum membrane] + H+_p+1 [endoplasmic reticulum membrane] + 0.584687 prot_Q6C5R5 [cytoplasm] → 2 H2O [endoplasmic reticulum membrane] + NAD [endoplasmic reticulum membrane] + linoleoyl-CoA [endoplasmic reticulum membrane]
   Genes: YALI0E15818g

46. oleoyl-CoA desaturase (n-C18:1CoA - n-C18:2CoA), ER membrane (yli0009_EXP_6)
   oxygen [endoplasmic reticulum membrane] + NADH [endoplasmic reticulum membrane] + oleoyl-CoA [endoplasmic reticulum membrane] + H+_p+1 [endoplasmic reticulum membrane] + 3.56725 prot_Q6CAJ7 [cytoplasm] → 2 H2O [endoplasmic reticulum membrane] + NAD [endoplasmic reticulum membrane] + linoleoyl-CoA [endoplasmic reticulum membrane]
   Genes: YALI0D02167g

47. oleoyl-CoA desaturase (n-C18:1CoA - n-C18:2CoA), ER membrane (yli0009_EXP_7)
   oxygen [endoplasmic reticulum membrane] + NADH [endoplasmic reticulum membrane] + oleoyl-CoA [endoplasmic reticulum membrane] + H+_p+1 [endoplasmic reticulum membrane] + 0.00624241 prot_Q6CGX5 [cytoplasm] → 2 H2O [endoplasmic reticulum membrane] + NAD [endoplasmic reticulum membrane] + linoleoyl-CoA [endoplasmic reticulum membrane]
   Genes: YALI0A15147g

48. oleoyl-CoA desaturase (n-C18:1CoA - n-C18:2CoA), ER membrane (yli0009_EXP_8)
   oxygen [endoplasmic reticulum membrane] + NADH [endoplasmic reticulum membrane] + oleoyl-CoA [endoplasmic reticulum membrane] + H+_p+1 [endoplasmic reticulum membrane] + 0.00633759 prot_Q6C6P0 [cytoplasm] → 2 H2O [endoplasmic reticulum membrane] + NAD [endoplasmic reticulum membrane] + linoleoyl-CoA [endoplasmic reticulum membrane]
   Genes: YALI0E07766g